Cardiolipin Biosynthesis CL(16:0/14:0/20:3(11Z,14Z,17Z)/14:0) (SMP0205771)

Organism: Homo sapiens
Category: Metabolite Pathway / Metabolic

Reactions among these elements
1. Dihydroxyacetone phosphate + NADH => Glycerol 3-phosphate + NAD; catalyst: Glycerol-3-phosphate dehydrogenase [NAD(+)], cytoplasmic (GPD1)

Proteins
Glycerol-3-phosphate dehydrogenase [NAD(+)], cytoplasmic (GPD1, P21695); 1-Acyl-sn-glycerol-3-phosphate acyltransferase epsilon (AGPAT5, Q9NUQ2); Phosphatidate cytidylyltransferase 2 (CDS2, O95674); CDP-diacylglycerol--glycerol-3-phosphate 3-phosphatidyltransferase, mitochondrial (PGS1, Q32NB8); Phosphatidylglycerophosphatase and protein-tyrosine phosphatase 1 (PTPMT1, Q8WUK0); Cardiolipin synthase (CRLS1, Q9UJA2); Glycerol-3-phosphate acyltransferase

Genes in the diagram
GPAM

Metabolites
CDP-DG(16:0/14:0); Coenzyme A; Cytidine monophosphate; Cytidine triphosphate; Dihydroxyacetone phosphate; Glycerol 3-phosphate; Hydrogen Ion; LysoPA(16:0/0:0); NAD; NADH; PA(16:0/14:0); PG(16:0/16:0); PGP(16:0/14:0); Phosphate; Pyrophosphate; Tetradecanoyl-CoA ; Water

Description
Cardiolipin (CL) is an important component of the inner mitochondrial membrane where it constitutes about 20% of the total lipid composition. It is essential for the optimal function of numerous enzymes that are involved in mitochondrial energy metabolism (Wikipedia). Cardiolipin biosynthesis occurs mainly in the mitochondria, but there also exists an alternative synthesis route for CDP-diacylglycerol that takes place in the endoplasmic reticulum. This second route may supplement this pathway. All membrane-localized enzymes are coloured dark green in the image. First, dihydroxyacetone phosphate (or glycerone phosphate) from glycolysis is used by the cytosolic enzyme glycerol-3-phosphate dehydrogenase [NAD(+)] to synthesize sn-glycerol 3-phosphate. Second, the mitochondrial outer membrane enzyme glycerol-3-phosphate acyltransferase esterifies an acyl-group to the sn-1 position of sn-glycerol 3-phosphate to form 1-acyl-sn-glycerol 3-phosphate (lysophosphatidic acid or LPA). Third, the enzyme 1-acyl-sn-glycerol-3-phosphate acyltransferase converts LPA into phosphatidic acid (PA or 1,2-diacyl-sn-glycerol 3-phosphate) by esterifying an acyl-group to the sn-2 position of the glycerol backbone. PA is then transferred to the inner mitochondrial membrane to continue cardiolipin synthesis. Fourth, magnesium-dependent phosphatidate cytidylyltransferase catalyzes the conversion of PA into CDP-diacylglycerol. Fifth, CDP-diacylglycerol--glycerol-3-phosphate 3-phosphatidyltransferase synthesizes phosphatidylglycerophosphate (PGP). Sixth, phosphatidylglycerophosphatase and protein-tyrosine phosphatase dephosphorylates PGP to form phosphatidylglycerol (PG). Last, cardiolipin synthase catalyzes the synthesis of cardiolipin by transferring a phosphatidyl group from a second CDP-diacylglycerol to PG. It requires a divalent metal cation cofactor.

References
PMID 16678169, PMID 21173190, PMID 22409430, PMID 16460752, PMID 24549054, PMID 7772607, PMID 14702039, PMID 17974005